Pathway: Tyrosine metabolism - Haemophilus influenzae R2846 (nontypeable)
KEGG pathway hie00350
Organism: Haemophilus influenzae R2846 (nontypeable) (Prokaryotes > Bacteria > other Gammaproteobacteria > Haemophilus)
The steps and any description are KEGG's general ones. This genome's genes are matched to them by orthology.
Class: Metabolism > Amino acid metabolism

Reactions:
- L-Tyrosine <=> 3-(4-Hydroxyphenyl)pyruvate. L-Tyrosine + 2-Oxoglutarate <=> 3-(4-Hydroxyphenyl)pyruvate + L-Glutamate (R00734, EC 2.6.1.1, 2.6.1.9). Catalysed by aspartate aminotransferase: aspC (R2846_1093); histidinol-phosphate aminotransferase: hisC (R2846_0109), hisC2 (R2846_1176).
- 3,4-Dihydroxyphenylethyleneglycol <=> 3,4-Dihydroxymandelaldehyde. 3,4-Dihydroxyphenylethyleneglycol + NAD+ <=> 3,4-Dihydroxymandelaldehyde + NADH + H+ (R04880, EC 1.1.1.1). Catalysed by S-(hydroxymethyl)glutathione dehydrogenase / alcohol dehydrogenase: frmA (R2846_0454).
